iCW773 (notblank/sys-Bio-Cobra): Membrane Lipid Metabolism
Organism: Corynebacterium glutamicum ATCC 13032
15 reactions and 11 genes.
The model file names no subsystems; reactions are grouped by the subsystem or pathway that their identifiers have in BiGG, VMH, KEGG or MetaCyc, so a group may be only a fragment of its pathway.

1. acetyl-CoA C-acetyltransferase, EC 2.3.1.9
   2 Acetyl-CoA → Acetoacetyl-CoA + CoA  (cytosol)
   Genes: cg2625 Closed in the default model.

2. acetyl-CoA carboxylase, EC 6.4.1.2
   Acetyl-CoA + ATP + Bicarbonate → ADP + H+ + Malonyl-CoA + Phosphate  (cytosol)
   Genes: cg0951

3. Malonyl-CoA-ACP transacylase, EC 2.3.1.-, 2.3.1.0, 2.3.1.39
   acyl carrier protein + Malonyl-CoA → CoA + Malonyl-[acyl-carrier protein]  (cytosol)
   Genes: cg1578 or cg2472 or cg3050 or cg3163 or cg3200

4. beta-ketoacyl-ACP synthase, EC 2.3.1.-, 2.3.1.179, 2.3.1.180
   Acetyl-ACP + H+ + Malonyl-[acyl-carrier protein] → acyl carrier protein + Acetoacetyl-ACP + CO2  (cytosol)
   Genes: cg2738 or cg2969 or cg3179

5. Acetyl-CoA ACP transacylase, EC 2.3.1.-, 2.3.1.179, 2.3.1.180
   acyl carrier protein + Acetyl-CoA ⇌ Acetyl-ACP + CoA  (cytosol)
   Genes: cg1578 or cg2472 or cg3050 or cg3163 or cg3200

6. beta-ketoacyl-ACP synthase (2), EC 2.3.1.180
   Acetyl-CoA + H+ + Malonyl-[acyl-carrier protein] → Acetoacetyl-ACP + CO2 + CoA  (cytosol)
   Genes: cg2738 or cg2969 or cg3179

7. Malonyl-ACP decarboxylase, EC 2.3.1, 4.1.1.87
   H+ + Malonyl-[acyl-carrier protein] → Acetyl-ACP + CO2  (cytosol)

8. acyl-CoA dehydrogenase (butanoyl-CoA), EC 1.3.3.6, 1.3.8.1, 1.3.8.7
   Butanoyl-CoA + FAD → Crotonoyl-CoA + FADH2  (cytosol)
   Genes: cg0346 Closed in the default model.

9. acyl-CoA dehydrogenase (hexanoyl-CoA), EC 1.3.99.3
   FAD + Hexanoyl-CoA (n-C6:0CoA) → FADH2 + Trans-Hex-2-enoyl-CoA  (cytosol)
   Genes: cg0346 Closed in the default model.

10. acyl-CoA dehydrogenase (octanoyl-CoA), EC 1.3.3.6, 1.3.8.7, 1.3.8.8
   FAD + Octanoyl-CoA (n-C8:0CoA) → FADH2 + Trans-Oct-2-enoyl-CoA  (cytosol)
   Genes: cg0346 Closed in the default model.

11. acyl-CoA dehydrogenase (decanoyl-CoA), EC 1.3.99.3
   Decanoyl-CoA (n-C10:0CoA) + FAD → Trans-Dec-2-enoyl-CoA + FADH2  (cytosol)
   Genes: cg0346 Closed in the default model.

12. acyl-CoA dehydrogenase (dodecanoyl-CoA), EC 1.3.3.6, 1.3.8.7, 1.3.8.8
   Dodecanoyl-CoA (n-C12:0CoA) + FAD → Trans-Dodec-2-enoyl-CoA + FADH2  (cytosol)
   Genes: cg0346 Closed in the default model.

13. acyl-CoA dehydrogenase (tetradecanoyl-CoA), EC 1.3.3.6, 1.3.8.7, 1.3.8.8
   FAD + Tetradecanoyl-CoA (n-C14:0CoA) → FADH2 + Trans-Tetradec-2-enoyl-CoA  (cytosol)
   Genes: cg0346 Closed in the default model.

14. acyl-CoA dehydrogenase (hexadecanoyl-CoA), EC 1.3.3.6, 1.3.8.7, 1.3.8.8
   FAD + Palmitoyl-CoA (n-C16:0CoA) → FADH2 + Trans-Hexadec-2-enoyl-CoA  (cytosol)
   Genes: cg0346 Closed in the default model.

15. acyl-CoA dehydrogenase (octadecanoyl-CoA)
   FAD + Stearoyl-CoA (n-C18:0CoA) → FADH2 + Trans-Octadec-2-enoyl-CoA  (cytosol)
   Genes: cg0346 Closed in the default model.

Genes: cg2625, cg0951, cg0346, cg1578, cg2472, cg3050, cg3163, cg3200, cg2738, cg2969, cg3179